Biosynthesis of various plant secondary metabolites - Paenibacillus sp. SN-8-1
KEGG pathway pasn00999
Organism: Paenibacillus sp. SN-8-1 (Prokaryotes > Bacteria > Bacilli > Caryophanales)
Projected from a reference pathway through KEGG orthologs, so not all of it need apply to this organism.
Only part of this genome's gene assignments is listed here.
Class: Metabolism > Biosynthesis of other secondary metabolites

Reactions
- L-Methionine => S-Adenosyl-L-methionine. Orthophosphate + Diphosphate + S-Adenosyl-L-methionine <=> ATP + L-Methionine + H2O (R00177, EC 2.5.1.6). Catalysed by S-adenosylmethionine synthetase: metK (ACRRNK_19925).
